# De Novo Triacylglycerol Biosynthesis TG(18:1(11Z)/18:3(6Z,9Z,12Z)/22:5(7Z,10Z,13Z,16Z,19Z)) (SMP0090200, PW091220)

Organism: Rattus norvegicus
Category: Metabolic

## Summary
A triglyceride (TG, triacylglycerol, TAG, or triacylglyceride) is an ester derived from glycerol and three fatty acids. Triglycerides are the main constituents of body fat in humans and other animals, as well as vegetable fat. They are also present in the blood to enable the bidirectional transference of adipose fat and blood glucose from the liver, and are a major component of human skin oils (Wikipedia). De novo biosynthesis of triglycerides is also known as the phosphatidic acid pathway, and it is mainly associated with the liver and adipose tissue. All membrane-localized enzymes are coloured dark green in the image. First, dihydroxyacetone phosphate (or glycerone phosphate) from glycolysis is used by the cytosolic enzyme glycerol-3-phosphate dehydrogenase [NAD(+)] to synthesize sn-glycerol 3-phosphate. Second, the mitochondrial outer membrane enzyme glycerol-3-phosphate acyltransferase esterifies an acyl-group to the sn-1 position of sn-glycerol 3-phosphate to form 1-acyl-sn-glycerol 3-phosphate (lysophosphatidic acid or LPA). The next three steps are localized to the endoplasmic reticulum membrane. The enzyme 1-acyl-sn-glycerol-3-phosphate acyltransferase converts LPA into phosphatidic acid (1,2-diacyl-sn-glycerol 3-phosphate) by esterifying an acyl-group to the sn-2 position of the glycerol backbone. Next, magnesium-dependent phosphatidate phosphatase catalyzes the conversion of phosphatidic acid into diacylglycerol. Last, the enzyme diacylglycerol O-acyltransferase synthesizes triacylglycerol from diacylglycerol and a fatty acyl-CoA.

## Steps
1. NADH + Dihydroxyacetone phosphate + Hydrogen Ion => NAD + Glycerol 3-phosphate; enzyme: Glycerol-3-phosphate dehydrogenase [NAD(+)], cytoplasmic (Gpd1l)
2. Glycerol 3-phosphate + cis-Vaccenoyl-CoA => Coenzyme A + LPA(18:1(11Z)/0:0); enzyme: Glycerol-3-phosphate acyltransferase 2, mitochondrial (Gpat2)
3. Transport: LPA(18:1(11Z)/0:0) [Mitochondrial Outer Membrane] => LPA(18:1(11Z)/0:0) [Endoplasmic Reticulum Membrane]
4. gamma-Linolenoyl-CoA + LPA(18:1(11Z)/0:0) => Coenzyme A + PA(18:1(11Z)/18:3(6Z,9Z,12Z)); enzyme: 1-acylglycerol-3-phosphate O-acyltransferase 1
5. PA(18:1(11Z)/18:3(6Z,9Z,12Z)) + Water => DG(18:1(11Z)/18:3(6Z,9Z,12Z)/0:0) + Phosphate; enzyme: Lipin 2
6. Clupanodonoyl-CoA + DG(18:1(11Z)/18:3(6Z,9Z,12Z)/0:0) => Coenzyme A + TG(18:1(11Z)/18:3(6Z,9Z,12Z)/22:5(7Z,10Z,13Z,16Z,19Z)); enzyme: Diacylglycerol O-acyltransferase (Dgat1)

## Linked pathways
Glycolysis via Dihydroxyacetone phosphate

## Proteins
Glycerol-3-phosphate dehydrogenase [NAD(+)] (Gpd1l, D3ZAP9); Glycerol-3-phosphate acyltransferase 2, mitochondrial (Gpat2, D3ZI76); 1-acylglycerol-3-phosphate O-acyltransferase 1; Lipin 2; Diacylglycerol O-acyltransferase 1 (Dgat1, Q9ERM3)

## Metabolites
Clupanodonoyl-CoA; Coenzyme A; DG(18:1(11Z)/18:3(6Z,9Z,12Z)/0:0); Dihydroxyacetone phosphate; Glycerol 3-phosphate; Hydrogen Ion; LPA(18:1(11Z)/0:0); NAD; NADH; PA(18:1(11Z)/18:3(6Z,9Z,12Z)); Phosphate; TG(18:1(11Z)/18:3(6Z,9Z,12Z)/22:5(7Z,10Z,13Z,16Z,19Z)); Water; cis-Vaccenoyl-CoA; gamma-Linolenoyl-CoA